One subsystem of iCN718 strain model 470.2674, a genome-scale metabolic model of Acinetobacter baumannii strain 470.2674: 5 reactions and 7 genes.

reaction | equation | compartment | EC | gene rule | PMID
Beta-Aminopropion aldehyde NAD+ oxidoreductase | Beta-Aminopropion aldehyde + H2O + Nicotinamide adenine dinucleotide → Beta-Alanine + 2 H+ + Nicotinamide adenine dinucleotide - reduced | cytosol | - | ABAYE1028 or ABAYE1460 or ABAYE2333 or ABAYE2837 | -
B alanine pyruvate aminotransferase | Beta-Alanine + Pyruvate ⇌ L-Alanine + Malonate semialdehyde | cytosol | 2.6.1.18 | ABAYE1295 | -
ALAB | 2-Oxoglutarate + Beta-Alanine ⇌ L-Glutamate + All-trans-Octaprenyl diphosphate | cytosol | - | - | -
Aspartate 1-decarboxylase | L-Aspartate + H+ → Beta-Alanine + CO2 | cytosol | 4.1.1.11, 4.1.1.15 | ABAYE2984 | -
CAO | 1 3 Diaminopropane + O2 ⇌ 3 Aminopropanal + Hydrogen peroxide + Ammonium | cytosol | - | tynA [ABAYE1710] | -

Genes: ABAYE1028, ABAYE1460, ABAYE2333, ABAYE2837, ABAYE1295, ABAYE2984, tynA

Subsystem: beta-Alanine metabolism